Pyruvate metabolism in Caenorhabditis elegans
Subsystem of mergedModel (LewisLabUCSD/celegans_reconciliation), a genome-scale metabolic model of Caenorhabditis elegans. It holds 9 reactions and 6 genes.

1. ATP:pyruvate,water phosphotransferase
   H2O + ATP + Pyruvate -> Phosphoenolpyruvate + Phosphate + 2 H+ + AMP  (cytosol)
   Genes: T21C9.6
   Note: GENE_LIST: T21C9.6
Equation: [c] : atp + pyr + h2o = amp + pep + pi + (2) h

2. methylglyoxal synthase
   Dihydroxyacetone phosphate -> Phosphate + Methylglyoxal  (cytosol)
   Genes: unknown gene
   Note: GENE_LIST:
Equation: [c] : dhap = mthgxl + pi

3. Lactaldehyde:NAD+ 1-oxidoreductase
   NAD+ + D-Lactaldehyde <-> H+ + NADH + Methylglyoxal  (cytosol)
   Genes: Y39G8B.1
   Note: GENE_LIST: Y39G8B.1
Equation: [c] : lald-D + nad = mthgxl + nadh + h

4. methylglyoxal synthase
   Glyceraldehyde 3-phosphate -> Phosphate + Methylglyoxal  (cytosol)
   Genes: unknown gene
   Note: GENE_LIST:
Equation: [c] : g3p = mthgxl + pi

5. (S)-Malate:NADP+ oxidoreductase(oxaloacetate-decarboxylating)
   NADP+ + (S)-malate -> CO2 + NADPH + Pyruvate  (mitochondrion)
   Genes: men-1
   Note: GENE_LIST: men-1
Equation: [m] : mal-L + nadp = pyr + co2 + nadph

6. ATP:pyruvate,water phosphotransferase
   H2O + ATP + Pyruvate -> Phosphoenolpyruvate + Phosphate + 2 H+ + AMP  (mitochondrion)
   Genes: T21C9.6
   Note: GENE_LIST: T21C9.6
Equation: [m] : atp + pyr + h2o = amp + pep + pi + (2) h

7. (R)-Lactate:ferricytochrome-c 2-oxidoreductase
   D-lactate + 2 Ferricytochrome c -> 2 H+ + Pyruvate + 2 Ferrocytochrome C  (mitochondrion)
   Genes: F32D8.12
   Note: GENE_LIST: F32D8.12
Equation: [m] : lac-D + (2) ficytC = pyr + (2) focytC + (2) h

8. (R)-S-Lactoylglutathione hydrolase
   H2O + (R)-S-Lactoylglutathione -> H+ + D-lactate + Reduced glutathione  (mitochondrion)
   Genes: Y17G7B.3
   Note: GENE_LIST: Y17G7B.3
Equation: [m] : lgt-S + h2o = gthrd + lac-D + h

9. glyoxalase-1
   Reduced glutathione + Methylglyoxal <-> (R)-S-Lactoylglutathione  (mitochondrion)
   Genes: glod-4
   Note: GENE_LIST: glod-4
Equation: [m] : gthrd + mthgxl = lgt-S